Transport of unknown mechanism in an organism or community that the file does not name
Subsystem of NP_bin_45_pep (JianfengLiu1/Biohydrogen_GEMs_iMeta), a genome-scale metabolic model of an organism or community that the file does not name. It holds 1 reaction.
The model file names no subsystems; reactions are grouped by the subsystem or pathway that their identifiers have in BiGG, VMH, KEGG or MetaCyc, so a group may be only a fragment of its pathway.

Boundary reactions, extracellular space, both ways: Succinate.